KBase model GCF_000973105.1, a genome-scale metabolic model of Zobellia galactanivorans: subsystems with one or two reactions
The model file names no subsystems; reactions are grouped by the subsystem or pathway that their identifiers have in BiGG, VMH, KEGG or MetaCyc, so a group may be only a fragment of its pathway.

Cysteine Metabolism
1. Sulfate adenyltransferase
   H2O + ATP + GTP + Sulfate <-> Phosphate + PPi + GDP + H+ + APS  (cytosol)
   Genes: ZOBGAL_RS03980 and ZOBGAL_RS03985
2. O3-acetyl-L-serine:thiosulfate 2-amino-2-carboxyethyltransferase (reducing, L-cysteine-forming), EC 2.5.1.47, 2.5.1.49
   H2S2O3 + O-Acetyl-L-serine + trdrd -> Acetate + H+ + Sulfite + L-Cysteine + trdox  (cytosol)
   Genes: ZOBGAL_RS19505

glycerol-3-phosphate to cytochrome bo oxidase electron transfer
1. sn-glycerol 3-phosphate:ubiquinone-8 oxidoreductase, EC 1.1.5.3, 1.1.99.5
   Glycerol-3-phosphate + Ubiquinone-8 -> Glycerone-phosphate + Ubiquinol-8  (cytosol)
   Genes: ZOBGAL_RS06975
2. anaerobic glycerol-3-phosphate dehydrogenase, EC 1.1.5.3, 1.1.99.5
   Glycerol-3-phosphate + 2-Demethylmenaquinone 8 -> Glycerone-phosphate + 2-Demethylmenaquinol 8  (cytosol)
   Genes: ZOBGAL_RS06975

superpathway of (Kdo)2-lipid A biosynthesis
1. D-arabinose-5-phosphate aldose-ketose-isomerase, EC 5.3.1.13
   D-Arabinose5-phosphate <-> D-Ribulose5-phosphate  (cytosol)
   Genes: ZOBGAL_RS13965

(aminomethyl)phosphonate degradation
1. diphosphate phosphohydrolase, EC 3.6.1.1
   H2O + PPi -> 2 Phosphate + H+  (cytosol)
   Genes: ZOBGAL_RS04085

Methionine Metabolism
1. L-Serine hydro-lyase (adding homocysteine), EC 4.2.1.22
   L-Serine + Homocysteine <-> H2O + Cystathionine  (cytosol)
   Genes: ZOBGAL_RS12285 and ZOBGAL_RS19085

Transport, Vacuolar
1. H2Ot5
   H2O [cytosol] -> H2O [extracellular space]

Purine and Pyrimidine Biosynthesis
1. dihydroorotic acid (menaquinone-8), EC 1.3.3.1
   S-Dihydroorotate + Menaquinone 8 -> Orotate + Menaquinol 8  (cytosol)
   Genes: ZOBGAL_RS13515

Cyanoamino acid metabolism
1. (5-Glutamyl)-peptide:amino-acid 5-glutamyltransferase, EC 2.3.2.2
   L-Glutamate + L-3-Cyanoalanine <-> H2O + gamma-Glutamyl-beta-cyanoalanine  (cytosol)
   Genes: ZOBGAL_RS20800

Transport, Outer Membrane Porin
1. NMN permease
   Nicotinamide ribonucleotide [extracellular space] <-> Nicotinamide ribonucleotide [cytosol]
   Genes: ZOBGAL_RS15345 and ZOBGAL_RS06405
2. Potassium uptake, EC 1.A.1.-.-
   K+ [extracellular space] <-> K+ [cytosol]
   Genes: ZOBGAL_RS05070 and ZOBGAL_RS08835 and ZOBGAL_RS13395 and ZOBGAL_RS11345 and ZOBGAL_RS13305 and ZOBGAL_RS00230

glycerol degradation I
1. glycerol transport in/out via diffusion reversible
   Glycerol [cytosol] <-> Glycerol [extracellular space]
   Genes: ZOBGAL_RS13790

catechol degradation to beta-ketoadipate
1. 2,5-Dihydro-5-oxofuran-2-acetate lyase (decyclizing), EC 5.5.1.1
   Muconolactone <-> H+ + cis,cis-Muconate  (cytosol)
   Genes: ZOBGAL_RS00710

Carbon fixation in photosynthetic organisms
1. Sedoheptulose 1,7-bisphosphate D-glyceraldehyde-3-phosphate-lyase, EC 4.1.2.-, 4.1.2.13
   Sedoheptulose 1,7-bisphosphate <-> Glycerone-phosphate + D-Erythrose4-phosphate  (cytosol)
   Genes: (ZOBGAL_RS17870 and ZOBGAL_RS03595) or ZOBGAL_RS18200
2. D-Fructose 6-phosphate:D-glyceraldehyde-3-phosphate glycolaldehyde transferase, EC 2.2.1.1
   D-fructose-6-phosphate + Glyceraldehyde3-phosphate <-> D-Xylulose5-phosphate + D-Erythrose4-phosphate  (cytosol)
   Genes: ZOBGAL_RS14265 or ZOBGAL_RS14270

Ascorbate and aldarate metabolism
1. L-Arabinonate hydro-lyase, EC 4.2.1.25
   L-Arabinonate -> H2O + 2-Dehydro-3-deoxy-L-pentonate  (cytosol)
   Genes: ZOBGAL_RS07615
2. myo-Inositol:oxygen oxidoreductase, EC 1.13.99.1
   O2 + L-Inositol -> H2O + H+ + Glucuronate  (cytosol)
   Genes: ZOBGAL_RS02835

Transport, periplasmatic
1. Uridine permease
   H+ [extracellular space] + Uridine [extracellular space] <-> H+ [cytosol] + Uridine [cytosol]
   Genes: ZOBGAL_RS04115

superoxide radicals degradation
1. Superoxide:superoxide oxidoreductase, EC 1.15.1.1
   2 H+ + 2 O2- -> O2 + H2O2  (cytosol)
   Genes: ZOBGAL_RS07530 or ZOBGAL_RS00565

superpathway of chorismate metabolism
1. GTP 7,8-8,9-dihydrolase, EC 3.5.4.16
   H2O + GTP -> Formate + H+ + 7,8-Dihydroneopterin 3'-triphosphate  (cytosol)
   Genes: ZOBGAL_RS19325 and ZOBGAL_RS20575 and ZOBGAL_RS13070
2. 1,4-dihydroxy-2-naphthoate octaprenyltransferase, EC 2.5.1.74
   1-4-Dihydroxy-2-naphthoate + Farnesylfarnesylgeraniol -> CO2 + PPi + 2-Demethylmenaquinol 8  (cytosol)

choline-O-sulfate degradation
1. Choline sulfate sulfohydrolase, EC 3.1.6.6
   H2O + Choline sulfate -> Sulfate + H+ + Choline  (cytosol)
   Genes: ZOBGAL_RS17050 and ZOBGAL_RS00875 and ZOBGAL_RS10350 and ZOBGAL_RS16815 and ZOBGAL_RS16680 and ZOBGAL_RS14855 and ZOBGAL_RS10395 and ZOBGAL_RS16260 and ZOBGAL_RS16910 and ZOBGAL_RS17075 and ZOBGAL_RS10435 and ZOBGAL_RS04320 and ZOBGAL_RS16540 and ZOBGAL_RS16195

Citric Acid Cycle
1. fumarate reductase, EC 1.3.99.1
   Fumarate + Menaquinol 8 <-> Succinate + Menaquinone 8  (cytosol)
   Genes: ZOBGAL_RS08630 or (ZOBGAL_RS08635 and ZOBGAL_RS08630)
2. fumarate reductase, EC 1.3.99.1
   Fumarate + 2-Demethylmenaquinol 8 <-> Succinate + 2-Demethylmenaquinone 8  (cytosol)
   Genes: ZOBGAL_RS08630 or (ZOBGAL_RS08635 and ZOBGAL_RS08630)

rubber biosynthesis
1. Farnesyl diphosphate:Isopentenyl diphosphate farnesyl cistransferase, EC 2.5.1.-
   Isopentenyldiphosphate + Farnesyldiphosphate -> PPi + H+ + trans,trans,cis-Geranylgeranyl diphosphate  (cytosol)
   Genes: ZOBGAL_RS11635

Glutathione metabolism
1. glutathione gamma-glutamylaminopeptidase, EC 2.3.2.2, 3.4.19.13
   H2O + GSH <-> L-Glutamate + Cys-Gly  (cytosol)
   Genes: ZOBGAL_RS20800
2. L-cysteinylglycine dipeptidase, EC 3.4.11.1, 3.4.11.2, 3.4.11.23
   H2O + Cys-Gly <-> Glycine + L-Cysteine  (cytosol)
   Genes: ZOBGAL_RS03470 or (ZOBGAL_RS13565 and ZOBGAL_RS05855) or (ZOBGAL_RS17420 and ZOBGAL_RS07390)

heterolactic fermentation
1. rxn11040, EC 1.1.1.343, 1.1.1.44
   NAD + 6-Phospho-D-gluconate <-> NADH + CO2 + D-Ribulose5-phosphate  (cytosol)
   Genes: ZOBGAL_RS00330

ATP biosynthesis
1. F(1)-ATPase, EC 3.6.3.14, 7.1.2.2
   ADP [cytosol] + Phosphate [cytosol] + 4 H+ [extracellular space] <-> H2O [cytosol] + ATP [cytosol] + 3 H+ [cytosol]
   Genes: ZOBGAL_RS18235 and ZOBGAL_RS08455 and ZOBGAL_RS18225 and ZOBGAL_RS08445 and ZOBGAL_RS06660 and ZOBGAL_RS06665 and ZOBGAL_RS18265 and ZOBGAL_RS08450 and ZOBGAL_RS18260 and ZOBGAL_RS18230

adenosylcobalamin biosynthesis II (aerobic)
1. S-adenosyl-L-methionine:uroporphyrinogen-III C-methyltransferase, EC 2.1.1.107
   S-Adenosyl-L-methionine + UroporphyrinogenIII <-> S-Adenosyl-homocysteine + H+ + Precorrin 1  (cytosol)
   Genes: ZOBGAL_RS07765 and ZOBGAL_RS03970
2. S-adenosyl-L-methionine:precorrin-1 C-methyltransferase, EC 2.1.1.107
   S-Adenosyl-L-methionine + Precorrin 1 <-> S-Adenosyl-homocysteine + Precorrin 2  (cytosol)
   Genes: ZOBGAL_RS07765 and ZOBGAL_RS03970

D-Alanine metabolism
1. alanine racemase, EC 5.1.1.1
   L-Alanine <-> D-Alanine  (cytosol)
   Genes: ZOBGAL_RS07255
2. D-AlanineD-Alanine ligase (ADP-forming), EC 6.3.2.4
   ATP + 2 D-Alanine -> ADP + Phosphate + H+ + Ala-Ala  (cytosol)

Tyrosine metabolism
1. L-tyrosine carboxy-lyase (tyramine-forming), EC 4.1.1.25, 4.1.1.28
   H+ + L-Tyrosine -> CO2 + Tyramine  (cytosol)
   Genes: ZOBGAL_RS15290 and ZOBGAL_RS15245

superpathway of methylglyoxal degradation
1. D-lactate dehydrogenase, EC 1.1.-.-, 1.1.2.4, 1.1.5.-
   D-Lactate + Ubiquinone-8 -> Pyruvate + Ubiquinol-8  (cytosol)
   Genes: ZOBGAL_RS18215

aerobic respiration I (cytochrome c)
1. dihydronicotinamide adenine dinucleotide-coenzyme Q reductase, EC 1.6.5.2, 1.6.5.3, 1.6.5.9
   NADH + H+ + Ubiquinone-8 -> NAD + Ubiquinol-8  (cytosol)
   Genes: ZOBGAL_RS10695 and ZOBGAL_RS02460
2. fumarate reductase complex (i.e. FRD, involved in anaerobic respiration, repressed in aerobic respiration), EC 1.3.5.1, 1.3.99.1
   Succinate + Ubiquinone-8 <-> Fumarate + Ubiquinol-8  (cytosol)
   Genes: ZOBGAL_RS08630 or (ZOBGAL_RS08635 and ZOBGAL_RS08630)

Synthesis and degradation of ketone bodies
1. (S)-3-hydroxy-3-methylglutaryl-CoA acetoacetate-lyase (acetyl-CoA-forming), EC 4.1.3.4
   HMG-CoA <-> Acetyl-CoA + Acetoacetate  (cytosol)
   Genes: ZOBGAL_RS13530
2. succinyl-CoA:acetoacetate CoA-transferase, EC 2.8.3.5
   Succinyl-CoA + Acetoacetate <-> Succinate + Acetoacetyl-CoA  (cytosol)
   Genes: ZOBGAL_RS08580 or ZOBGAL_RS08575

Inositol phosphate metabolism
1. 2,4,6/3,5-Pentahydroxycyclohexanone hydro-lyase, EC 4.2.1.44
   2-Inosose -> H2O + DKDI  (cytosol)
   Genes: ZOBGAL_RS10955 and ZOBGAL_RS14975

long-chain fatty acid activation
1. acyl-coenzyme A ligase, EC 6.2.1.3
   ATP + CoA + ocdca -> PPi + AMP + H+ + strcoa  (cytosol)
   Genes: ZOBGAL_RS00350 and ZOBGAL_RS00465
2. acyl-coenzyme A ligase, EC 6.2.1.3
   ATP + CoA + Myristic acid -> PPi + AMP + H+ + Myristoyl-CoA  (cytosol)
   Genes: ZOBGAL_RS00350 and ZOBGAL_RS00465

Valine, leucine, and isoleucine metabolism
1. 3-Hydroxy-2-methylpropanoate:NAD+ oxidoreductase, EC 1.1.1.31
   NAD + 3-Hydroxyisobutyrate <-> NADH + H+ + 3-Oxo-2-methylpropanoate  (cytosol)
   Genes: ZOBGAL_RS00475

Carbon fixation pathways in prokaryotes
1. Succinate:(acceptor) oxidoreductase, EC 1.3.99.1
   Fumarate + FADH2 -> FAD + Succinate + H+  (cytosol)
   Genes: ZOBGAL_RS08635 and ZOBGAL_RS08630

superpathway of cytosolic glycolysis (plants), pyruvate dehydrogenase and TCA cycle
1. 2-Oxoglutarate dehydrogenase complex, EC 1.2.1.M9, 1.2.4.2, 1.8.1.4
   NAD + CoA + 2-Oxoglutarate <-> NADH + CO2 + Succinyl-CoA  (cytosol)
   Genes: ZOBGAL_RS10990 or ZOBGAL_RS21665 or ZOBGAL_RS10995

Channel-type facilitator
1. potassium transport out via proton antiport, EC 2.A.37.-.-
   H+ [extracellular space] + K+ [cytosol] <-> H+ [cytosol] + K+ [extracellular space]
   Genes: ZOBGAL_RS03565 or ZOBGAL_RS03570

Carbohydrates and related molecules
1. (R,R)-tartrate carboxy-lyase (D-glycerate-forming), EC 4.1.1.73
   H+ + Tartrate -> CO2 + Glycerate  (cytosol)
   Genes: ZOBGAL_RS17880

trehalose biosynthesis I
1. UDPglucose:D-glucose-6-phosphate 1-alpha-D-glucosyltransferase, EC 2.4.1.15
   UDP-glucose + D-glucose-6-phosphate <-> UDP + Trehalose 6-phosphate  (cytosol)
   Genes: ZOBGAL_RS00500

Nucleotide Metabolism
1. adenylate kinase (Inorganic triphosphate)
   AMP + Triphosphate <-> ADP + PPi  (cytosol)
   Genes: ZOBGAL_RS11735

Aminobenzoate degradation
1. 4-Nitrophenyl phosphate phosphohydrolase, EC 3.1.3.1, 3.1.3.2, 3.1.3.41
   H2O + 4-Nitrophenyl phosphate -> Phosphate + PNP  (cytosol)
   Genes: ZOBGAL_RS12590 and ZOBGAL_RS10145 and ZOBGAL_RS04660 and ZOBGAL_RS14180 and ZOBGAL_RS09565 and ZOBGAL_RS20585 and ZOBGAL_RS04165

superpathway of histidine, purine, and pyrimidine biosynthesis
1. (S)-dihydroorotate:quinone oxidoreductase, EC 1.3.3.1, 1.3.5.2
   S-Dihydroorotate + Ubiquinone-8 -> Orotate + Ubiquinol-8  (cytosol)
   Genes: ZOBGAL_RS13515

sedoheptulose bisphosphate bypass
1. ATP:Sedoheptulose 7-phosphate 1-phosphotransferase, EC 2.7.1.11
   ATP + Sedoheptulose7-phosphate <-> ADP + H+ + Sedoheptulose 1,7-bisphosphate  (cytosol)
   Genes: ZOBGAL_RS12385 and ZOBGAL_RS17575

pentose phosphate pathway (oxidative branch) I
1. D-glucose-6-phosphate:NADP+ 1-oxidoreductase, EC 1.1.1.363, 1.1.1.49
   NADP + D-glucose-6-phosphate <-> NADPH + H+ + 6-phospho-D-glucono-1-5-lactone  (cytosol)
   Genes: ZOBGAL_RS00325

Fatty acid activation
1. fatty-acid--CoA ligase (octadecenoate)
   ATP + CoA + octadecenoate -> PPi + AMP + Octadecenoyl-CoA  (cytosol)
   Genes: ZOBGAL_RS00350 and ZOBGAL_RS00465

Transport, extracellular
1. calcium transport in/out via proton antiporter, EC 2.A.19.-.-
   Ca2+ [extracellular space] + H+ [cytosol] -> Ca2+ [cytosol] + H+ [extracellular space]

Threonine and Lysine Metabolism
1. diaminopimelate dehydrogenase
   NADPH + NH3 + 2 H+ + tetrahydrodipicolinate -> NADP + meso-2,6-Diaminopimelate  (cytosol)

Lipid A-core biosynthesis (E. coli K-12)
1. heptosyltransferase I (LPS core synthesis), EC 2.4.-.-
   3 H+ + kdo2-lipid a + ADP-L-glycero-D-manno-heptose -> ADP + heptosyl-kdo2-lipidA  (cytosol)
2. heptosyltransferase II (LPS core synthesis), EC 2.-.-.-
   ADP-L-glycero-D-manno-heptose + heptosyl-kdo2-lipidA -> ADP + heptosyl-heptosyl-kdo2-lipidA  (cytosol)

Lipids
1. b-ketoacyl synthetase (n-C14:0)
   12 NADPH + Acetyl-CoA + 17 H+ + 6 Malonyl-CoA -> 5 H2O + 12 NADP + 7 CoA + 6 CO2 + Myristic acid  (cytosol)

Toluene degradation
1. 4-Hydroxybenzaldehyde:NADP+ oxidoreductase, EC 1.2.1.7
   H2O + NADP + p-Hydroxybenzaldehyde -> NADPH + 2 H+ + 4-Hydroxybenzoate  (cytosol)

Teichoic acid biosynthesis
1. trans-hexaprenyltranstransferase, EC 2.5.1.-, 2.5.1.30
   Isopentenyldiphosphate + all-trans-Hexaprenyl diphosphate -> PPi + H+ + all-trans-Heptaprenyl diphosphate  (cytosol)

L-lysine biosynthesis I
1. L-Aspartate-4-semialdehyde hydro-lyase (adding pyruvate and cyclizing), EC 4.2.1.52
   Pyruvate + L-Aspartate4-semialdehyde -> 2 H2O + H+ + Dihydrodipicolinate  (cytosol)

Fatty acid synthesis
1. Fatty acid biosynthesis (n-C18:0)
   16 NADPH + 15 H+ + Acetoacetyl-ACP + 7 Malonyl-acyl-carrierprotein- -> 8 H2O + 16 NADP + 7 CO2 + 7 ACP + Octadecanoyl-ACP  (cytosol)